One subsystem of blankName (saracardoso/Metabolic_Models), a genome-scale metabolic model of Homo sapiens: 21 reactions and 24 genes.

- AMP + phytanoyl-CoA + PPi <-> ATP + CoA + phytanic acid in the cytosol. MAR03480 (EC 6.2.1.24), encoded by SLC27A2. PMID 11356164, 11356164.
- AMP + phytanoyl-CoA + PPi <-> ATP + CoA + phytanic acid in the peroxisome. MAR03482 (EC 6.2.1.24), encoded by SLC27A2. PMID 11356164, 11356164, 10198260.
- AKG + O2 + phytanoyl-CoA -> 2-hydroxyphytanoyl-CoA + CO2 + succinate in the peroxisome. MAR03484 (EC 1.14.11.18), encoded by PHYH. PMID 8954107, 8954107, 16186124, 11555634.
- 2-hydroxyphytanoyl-CoA -> 2(S)-pristanal + formyl-CoA in the peroxisome. MAR03486 (EC 4.1.-.-), encoded by HACL1 or KRTAP11-1. PMID 10468558, 10468558, 9166898.
- 2(S)-pristanal + H2O + NAD+ -> (2R,6S,10S)-pristanate + 2 H+ + NADH in the peroxisome. MAR03488 (EC 1.14.11.18), encoded by PHYH. PMID 9662422, 9662422, 11356164, 11356164.
- (2R,6S,10S)-pristanate + ATP + CoA <-> (2S)-pristanoyl-CoA + AMP + PPi in the peroxisome. MAR03489 (EC 6.2.1.3), encoded by ACSL4 or ACSBG1 or ACOT2 or ACSL3 or ACSBG2 or SLC27A2 or ACSL1 or ACSL6 or ACOT4 or ACSL5 or MEIKIN. PMID 11356164, 11356164.
- (2R)-pristanoyl-CoA <-> (2S)-pristanoyl-CoA in the peroxisome. MAR03491 (EC 5.1.99.4), encoded by AMACR. PMID 11060344, 11060359, 7649182.
- (2S)-pristanoyl-CoA + O2 -> H2O2 + trans-2,3-dehydropristanoyl-CoA in the peroxisome. MAR03498 (EC 1.3.3.6), encoded by ACOX3 or ACOX1. PMID 11356164, 9271077, 11356164, 8387517, 8943006, 15599942.
- H2O + trans-2,3-dehydropristanoyl-CoA -> 3-hydroxypristanoyl-CoA in the peroxisome. MAR03501 (EC 4.2.1.17), encoded by HADHA and EHHADH and ECI1 and ECI2. PMID 11060359, 16385454, 8902629, 9089413.
- 3-hydroxypristanoyl-CoA + NAD+ -> 3-ketopristanoyl-CoA + H+ + NADH in the peroxisome. MAR03503 (EC 1.1.1.35, 1.1.1.211), encoded by ACAA1 and EHHADH and HSD17B4. PMID 11060359, 16385454, 8902629, 9089413.
- 3-ketopristanoyl-CoA + CoA -> 4,8,12-trimethyltridecanoyl-CoA + propanoyl-CoA in the peroxisome. MAR03505 (EC 2.3.1.154), encoded by ACAA1 and MYO5B. PMID 10706581, 16685654.
- 4,8,12-trimethyltridecanoyl-CoA + O2 -> (4R,8R,12R)-trimethyl-(2E)-tridecenoyl-CoA + H2O2 in the peroxisome. MAR03506 (EC 1.3.3.6), encoded by ACOX3 or ACOX1. PMID 11356164, 9271077, 11356164, 9271077, 9469587.
- (4R,8R,12R)-trimethyl-(2E)-tridecenoyl-CoA + H2O -> 3(R)-hydroxy-(4R,8R,12R)-trimethyl-tridecanoyl-CoA in the peroxisome. MAR03508 (EC 4.2.1.17), encoded by HADHA and EHHADH and ECI1 and ECI2. PMID 11060359, 11060359.
- 3(R)-hydroxy-(4R,8R,12R)-trimethyl-tridecanoyl-CoA + NAD+ -> 3-oxo-(4R,8R,12R)-trimethyl-tridecanoyl-CoA + H+ + NADH in the peroxisome. MAR03509 (EC 1.1.1.35, 1.1.1.211), encoded by ACAA1 and EHHADH and HSD17B4. PMID 11060359, 11060359.
- 3-oxo-(4R,8R,12R)-trimethyl-tridecanoyl-CoA + CoA -> (2R,6R,10R)-trimethyl-hendecanoyl-CoA + acetyl-CoA in the peroxisome. MAR03510 (EC 2.3.1.16), encoded by ACAA1 and MYO5B. PMID 11060359, 11060359.
- (2R,6R,10R)-trimethyl-hendecanoyl-CoA -> (2S,6R,10R)-trimethyl-hendecanoyl-CoA in the peroxisome. MAR03511 (EC 5.1.99.4), encoded by AMACR. PMID 11060359, 11060359.
- (2S,6R,10R)-trimethyl-hendecanoyl-CoA + O2 -> (2S,6R,10R)-trimethyl-(2E)-hendecenoyl-CoA + H2O2 in the peroxisome. MAR03512 (EC 1.3.3.6), encoded by ACOX3 or ACOX1. PMID 11356164, 9271077, 11356164, 9271077.
- (2S,6R,10R)-trimethyl-(2E)-hendecenoyl-CoA + H2O -> 3(R)-hydroxy-(2S,6R,10)-trimethyl-hendecanoyl-CoA in the peroxisome. MAR03513 (EC 4.2.1.17), encoded by HADHA and EHHADH and ECI1 and ECI2. PMID 11060359, 11060359.
- 3(R)-hydroxy-(2S,6R,10)-trimethyl-hendecanoyl-CoA + NAD+ -> 3-oxo-(2S,6R,10R)-trimethyl-hendecanoyl-CoA + H+ + NADH in the peroxisome. MAR03514 (EC 1.1.1.35, 1.1.1.211), encoded by ACAA1 and EHHADH and HSD17B4. PMID 11060359, 11060359.
- 3-oxo-(2S,6R,10R)-trimethyl-hendecanoyl-CoA + CoA -> 4(R),8-dimethyl-nonanoyl-CoA + propanoyl-CoA in the peroxisome. MAR03515 (EC 2.3.1.154), encoded by ACAA1 and MYO5B. PMID 11060359, 11060359.
- (2R)-pristanoyl-CoA + AMP + PPi <-> ATP + CoA + pristanic acid in the peroxisome. MAR03493 (EC 6.2.1.-), encoded by SLC27A2. PMID 11356164, 11356164, 10198260.

Genes: SLC27A2, PHYH, HACL1, KRTAP11-1, ACSL4, ACSBG1, ACOT2, ACSL3, ACSBG2, ACSL1, ACSL6, ACOT4, ACSL5, MEIKIN, AMACR, ACOX3, ACOX1, HADHA, EHHADH, ECI1, ECI2, ACAA1, HSD17B4, MYO5B

Subsystem: Beta oxidation of phytanic acid (peroxisomal)